filtered-Reactions.tbl (DriesClose/Validation-PaRMMoSaHN): L-isoleucine biosynthesis III
Organism: an organism or community that the file does not name
21 reactions and 10 genes.

reaction | equation | compartment | EC | gene rule | PMID
L-Leucine:2-oxoglutarate aminotransferase | 2-Oxoglutarate + L-Leucine <-> L-Glutamate + 4MOP | cytosol | 2.6.1.42 | EABAIN_06920 | -
L-Valine:2-oxoglutarate aminotransferase | 2-Oxoglutarate + L-Valine <-> L-Glutamate + 3-Methyl-2-oxobutanoate | cytosol | 2.6.1.42 | EABAIN_06920 | -
L-Isoleucine:2-oxoglutarate aminotransferase | 2-Oxoglutarate + L-Isoleucine <-> L-Glutamate + 3MOP | cytosol | 2.6.1.42 | EABAIN_06920 | -
(R)-2,3-Dihydroxy-3-methylbutanoate:NADP+ oxidoreductase (isomerizing) | NADP + (2R)-2,3-dihydroxy-3-methylbutanoate <-> H+ + NADPH + (2S)-2-hydroxy-2-methyl-3-oxobutanoate | cytosol | 1.1.1.86, 1.1.1.89 | EABAIN_06445 or EABAIN_06485 | -
(S)-2-Acetolactate pyruvate-lyase (carboxylating) | TPP + (2S)-2-hydroxy-2-methyl-3-oxobutanoate <-> Pyruvate + 2-Hydroxyethyl-ThPP | cytosol | 2.2.1.6, 4.1.3.18 | (EABAIN_06315 or EABAIN_06475 or EABAIN_11345) and EABAIN_06480 | -
pyruvate:pyruvate acetaldehydetransferase (decarboxylating) | H+ + 2 Pyruvate -> CO2 + ALCTT | cytosol | 2.2.1.6, 4.1.3.18 | (EABAIN_06315 or EABAIN_06475 or EABAIN_11345) and EABAIN_06480 | -
2-Acetolactate pyruvate-lyase (carboxylating) | ALCTT + TPP <-> Pyruvate + 2-Hydroxyethyl-ThPP | cytosol | 2.2.1.6, 4.1.3.18 | (EABAIN_06315 or EABAIN_06475 or EABAIN_11345) and EABAIN_06480 | -
pyruvate:thiamin diphosphate acetaldehydetransferase (decarboxylating) | H+ + Pyruvate + TPP -> CO2 + 2-Hydroxyethyl-ThPP | cytosol | 2.2.1.6, 4.1.3.18 | EABAIN_00235 and (EABAIN_00240 or EABAIN_06480) and (EABAIN_06315 or EABAIN_06475 or EABAIN_11345) | -
(S)-2-Aceto-2-hydroxybutanoate pyruvate-lyase (carboxylating) | 2-Hydroxyethyl-ThPP + 2-Oxobutyrate <-> TPP + 2-Aceto-2-hydroxybutanoate | cytosol | 2.2.1.6, 4.1.3.18 | (EABAIN_06315 or EABAIN_06475 or EABAIN_11345) and EABAIN_06480 | -
(S)-2-Aceto-2-hydroxybutanoate:NADP+ oxidoreductase (isomerizing) | 2-Aceto-2-hydroxybutanoate <-> (R)-3-Hydroxy-3-methyl-2-oxopentanoate | cytosol | 1.1.1.86, 1.1.1.89 | EABAIN_06445 or EABAIN_06485 | -
(R)-2,3-Dihydroxy-3-methylpentanoate:NADP+ oxidoreductase (isomerizing) | NADP + 2,3-Dihydroxy-3-methylvalerate <-> H+ + NADPH + (R)-3-Hydroxy-3-methyl-2-oxopentanoate | cytosol | 1.1.1.86, 1.1.1.89 | EABAIN_06445 or EABAIN_06485 | -
ketol-acid reductoisomerase (2-Acetolactate) | H+ + NADPH + 2-Aceto-2-hydroxybutanoate <-> NADP + 2,3-Dihydroxy-3-methylvalerate | cytosol | 1.1.1.86, 1.1.1.89 | EABAIN_06445 or EABAIN_06485 | -
(R)-2,3-Dihydroxy-3-methylpentanoate hydro-lyase | 2,3-Dihydroxy-3-methylvalerate -> H2O + 3MOP | cytosol | 4.2.1.9 | EABAIN_06470 | -
dihydroxy-acid dehydratase (2,3-dihydroxy-3-methylpentanoate) | 2,3-Dihydroxy-3-methylvalerate -> H2O + (R)-2-Oxo-3-methylpentanoate | cytosol | 4.2.1.9 | EABAIN_06470 | -
pyruvate:2-oxobutanoate acetaldehydetransferase (decarboxylating) | H+ + Pyruvate + 2-Oxobutyrate -> CO2 + 2-Aceto-2-hydroxybutanoate | cytosol | 2.2.1.6, 4.1.3.18 | (EABAIN_06315 or EABAIN_06475 or EABAIN_11345) and EABAIN_06480 | -
pyruvate:pyruvate acetaldehydetransferase (decarboxylating) | H+ + 2 Pyruvate -> CO2 + (2S)-2-hydroxy-2-methyl-3-oxobutanoate | cytosol | 2.2.1.6, 4.1.3.18 | (EABAIN_06315 or EABAIN_06475 or EABAIN_11345) and EABAIN_06480 | -
(S)-2-Acetolactate methylmutase | (2S)-2-hydroxy-2-methyl-3-oxobutanoate <-> 2-Oxo-3-hydroxyisovalerate | cytosol | 1.1.1.86, 1.1.1.89 | EABAIN_06445 or EABAIN_06485 | -
(R)-2,3-Dihydroxy-3-methylbutanoate:NADP+ oxidoreductase (isomerizing) | NADP + 2,3-Dihydroxy-isovalerate <-> H+ + NADPH + 2-Oxo-3-hydroxyisovalerate | cytosol | 1.1.1.86, 1.1.1.89 | EABAIN_06445 or EABAIN_06485 | -
2,3-Dihydroxy-3-methylbutanoate:NADP+ oxidoreductase (isomerizing) | H+ + ALCTT + NADPH -> NADP + 2,3-Dihydroxy-isovalerate | cytosol | 1.1.1.86, 1.1.1.89 | EABAIN_06445 or EABAIN_06485 | -
2,3-Dihydroxy-3-methylbutanoate hydro-lyase | 2,3-Dihydroxy-isovalerate -> H2O + 3-Methyl-2-oxobutanoate | cytosol | 4.2.1.9 | EABAIN_06470 | -
(R)-2,3-Dihydroxy-3-methylbutanoate hydro-lyase | (2R)-2,3-dihydroxy-3-methylbutanoate -> H2O + 3-Methyl-2-oxobutanoate | cytosol | 4.2.1.9 | EABAIN_06470 | -